438033.10 (emmamglass/ProbioticsAndWomensHealth): Cysteine and methionine metabolism
Organism: Ruminococcus gauvreauii
24 reactions and 33 genes.
The model file names no subsystems; reactions are grouped by the subsystem or pathway that their identifiers have in BiGG, VMH, KEGG or MetaCyc, so a group may be only a fragment of its pathway.
The model names genes by KEGG entries, such as tlt:OCC_05686. These are probably homologs, not this organism's own genes.

- L-Cystine + H2O ⇌ Thiocysteine + NH3 + Pyruvate in the cytosol. L-Cystine L-Cysteine-Lyase (Deaminating) (EC 4.4.1.1, 4.4.1.8), encoded by tlt:OCC_05686 or bpro:PMF13cell1_03924 or rho:RHOM_14860.
- Succinyl-CoA + L-Homoserine → O-Succinyl-L-homoserine + CoA in the cytosol. Homoserine O-Succinyltransferase (EC 2.3.1.46), encoded by mel:Metbo_1213 or rob:CK5_31040.
- Acetyl-CoA + L-Homoserine → O-Acetyl-L-homoserine + CoA in the cytosol. Acetyl-CoA:L-homoserine O-acetyltransferase (EC 2.3.1.31), encoded by mel:Metbo_1213 or rob:CK5_31040.
- H2S + O-Acetyl-L-homoserine → Acetate + Homocysteine in the cytosol. O-Acetyl-L-Homoserine:Hydrogen Sulfide S-(3-Amino-3-Carboxypropyl)Transferase (EC 2.5.1.49, 4.2.99.10), encoded by taz:TREAZ_3199 or arf:AR1Y2_0481 or cso:CLS_27330.
- H2O + S-Adenosyl-homocysteine ⇌ Homocysteine + Adenosine in the cytosol. ADENOSYLHOMOCYSTEINASE-RXN (EC 3.3.1.1), encoded by cpo:COPRO5265_0144.
- Homocysteine + 5-Methyltetrahydrofolate ⇌ L-Methionine + Tetrahydrofolate in the cytosol. 5-Methyltetrahydrofolate:L-homocysteine S-methyltransferase (EC 2.1.1.13), encoded by daa:AKL17_2636 or rob:CK5_13380 or phy:AJ81_01625 or bpro:PMF13cell1_00724.
- 4-methylthio 2-oxobutyrate + L-Glutamate ⇌ L-Methionine + 2-Oxoglutarate in the cytosol. 2-keto-4-methylthiobutyrate transamination (EC 2.6.1.5, 2.6.1.57), encoded by mdv:C5Q96_00430.
- L-Cysteate + 2-Oxoglutarate ⇌ 3-Sulfopyruvate + L-Glutamate in the cytosol. L-Cysteate:2-oxoglutarate aminotransferase (EC 2.6.1.1), encoded by stea:C0679_15185.
- 3-Sulfinoalanine + 2-Oxoglutarate ⇌ 3-Sulfinopyruvate + L-Glutamate in the cytosol. 3-Sulfino-L-Alanine:2-Oxoglutarate Aminotransferase (EC 2.6.1.1), encoded by stea:C0679_15185.
- Mercaptopyruvate + L-Glutamate ⇌ 2-Oxoglutarate + L-Cysteine in the cytosol. CGT (EC 2.6.1.1, 2.6.1.3), encoded by stea:C0679_15185.
- L-Cysteine + H2O → H2S + NH3 + Pyruvate + H+ in the cytosol. L-Cysteine Hydrogen-Sulfide-Lyase (Deaminating; Pyruvate-Forming) (EC 4.1.99.1, 4.4.1.1, 4.4.1.28), encoded by tlt:OCC_05686 or bpro:PMF13cell1_03924 or mfe:Mefer_1194 or rho:RHOM_14860.
- H2S + O-Acetyl-L-serine → Acetate + L-Cysteine in the cytosol. Cysteine Synthase (EC 2.5.1.47, 2.5.1.65), encoded by lacy:A4V08_15970 or cmiu:B1H56_02410.
- H2O + L-Methionine → MTTL + NH3 + 2-Oxobutyrate in the cytosol. L-Methionine methanethiol-lyase (deaminating) (EC 4.4.1.11), encoded by cbi:CLJ_B0032.
- H2O + ATP + L-Methionine → Phosphate + PPi + S-Adenosyl-L-methionine + H+ in the cytosol. Methionine Adenosyltransferase (EC 2.5.1.6), encoded by bhan:CGC63_00645.
- DNA cytosine + S-Adenosyl-L-methionine ⇌ DNA 5-methylcytosine + S-Adenosyl-homocysteine + H+ in the cytosol. DNA (cytosine-5-)-methyltransferase (EC 2.1.1.37), encoded by rch:RUM_11950 or ank:AnaeK_3948 or dsw:QR90_05065.
- H2O + S-Adenosyl-homocysteine ⇌ S-Ribosylhomocysteine + Adenine in the cytosol. S-Adenosyl-L-homocysteine homocysteinylribohydrolase (EC 3.2.2.9), encoded by bpro:PMF13cell1_01053.
- H2O + 5-Methylthioadenosine ⇌ 5-Methylthio-D-ribose + Adenine in the cytosol. 5'-methylthioadenosine nucleosidase (EC 3.2.2.16, 3.2.2.9), encoded by bpro:PMF13cell1_01053.
- S-Ribosylhomocysteine → N-(3-Oxododecanoyl)homoserine lactone + Homocysteine in the cytosol. S-(5-deoxy-D-ribos-5-yl)-L-homocysteine homocysteine-lyase[(4S)-4,5-dihydroxypentan-2,3-dione-forming] (EC 4.4.1.21), encoded by rum:CK1_06130.
- (2R)-2-azaniumyl-4-{[(2R)-2-azaniumyl-2-carboxylatoethyl]sulfanyl}butanoate + H2O → NH3 + Pyruvate + Homocysteine in the cytosol. Beta-cystathionase (EC 4.4.1.8), encoded by bpro:PMF13cell1_03924 or rho:RHOM_14860.
- L-Serine + Acetyl-CoA ⇌ CoA + O-Acetyl-L-serine in the cytosol. Serine Acetyltransferase (EC 2.3.1.30), encoded by scl:sce5074 or rum:CK1_00280 or vga:BSQ33_11960 or lby:Lbys_2471.
- 3-Mercaptolactate + NAD ⇌ NADH + H+ + Mercaptopyruvate in the cytosol. 3-Mercaptolactate:NAD+ oxidoreductase (EC 1.1.1.27), encoded by bhan:CGC63_06810.
- 2,3-diketo5-methylthio-1-phosphopentane ⇌ 2-Hydroxy-3-keto-5-methylthiopentenyl-1-phosphate in the cytosol. 2,3-Diketo-5-Methylthiopentyl-1-Phosphate Keto---Enol-Isomerase (EC 3.1.3.77, 5.3.2.5), encoded by tep:TepRe1_2210.
- S-Adenosylmethioninamine + Putrescine ⇌ 5-Methylthioadenosine + Spermidine + H+ in the cytosol. Putrescine Aminopropyltransferase (EC 2.5.1.16), encoded by csh:Closa_0375 or dat:HRM2_06250.
- Spermine + H+ + 5-Methylthioadenosine ⇌ Spermidine + S-Adenosylmethioninamine in the cytosol. S-Adenosylmethioninamine:Spermidine 3-Aminopropyltransferase (EC 2.5.1.16, 2.5.1.22), encoded by csh:Closa_0375 or dat:HRM2_06250.